One subsystem of AGORA2 Enterococcus faecalis B2687, a genome-scale metabolic model of Enterococcus faecalis B2687, version 2.01: 12 reactions and 6 genes.

- Glyceraldehyde 3-phosphate + H+ + Pyruvate -> CO2 + 1-deoxy-D-xylulose 5-phosphate in the cytosol. 1-deoxy-D-xylulose 5-phosphate synthase (EC 4.1.3.37), no gene assigned.
- 1-deoxy-D-xylulose 5-phosphate + H+ + NADPH -> 2-C-methyl-D-erythritol 4-phosphate + NADP+ in the cytosol. 1-deoxy-D-xylulose reductoisomerase (EC 1.1.1.267), no gene assigned.
- 2-C-methyl-D-erythritol 4-phosphate + CTP + H+ -> 4-(cytidine 5-diphospho)-2-C-methyl-D-erythritol + Diphosphate in the cytosol. 2-C-methyl-D-erythritol 4-phosphate cytidylyltransferase (EC 2.7.7.60), encoded by SOK_RS17200.
- 4-(cytidine 5-diphospho)-2-C-methyl-D-erythritol + ATP -> 2-phospho-4-(cytidine 5-diphospho)-2-C-methyl-D-erythritol + ADP + H+ in the cytosol. 4-(cytidine 5-diphospho)-2-C-methyl-D-erythritol kinase (EC 2.7.1.148), encoded by SOK_RS06105.
- 2-phospho-4-(cytidine 5-diphospho)-2-C-methyl-D-erythritol -> 2-C-methyl-D-erythritol 2,4-cyclodiphosphate + CMP in the cytosol. 2-C-methyl-D-erythritol 2,4-cyclodiphosphate synthase (EC 4.6.1.12), encoded by SOK_RS06060.
- 2-C-methyl-D-erythritol 2,4-cyclodiphosphate + NADH -> 1-hydroxy-2-methyl-2-(E)-butenyl 4-diphosphate + H2O + NAD+ in the cytosol. 2C-methyl-D-erythritol 2,4 cyclodiphosphate dehydratase (EC 1.17.7.1), no gene assigned.
- 1-hydroxy-2-methyl-2-(E)-butenyl 4-diphosphate + H+ + NADH -> Dimethylallyl diphosphate + H2O + NAD+ in the cytosol. 1-hydroxy-2-methyl-2-(E)-butenyl 4-diphosphate reductase (dmpp) (EC 1.17.1.2), no gene assigned.
- 2-trans,6-trans,10-trans-geranylgeranyl diphosphate(3-) + Isopentenyl diphosphate -> all-trans-Pentaprenyl diphosphate + Diphosphate in the cytosol. geranylgeranyltranstransferase (EC 2.5.1.81), encoded by (SOK_RS05465 or SOK_RS16620) or SOK_RS05460.
- Isopentenyl diphosphate + all-trans-Pentaprenyl diphosphate -> all-trans-Hexaprenyl diphosphate + Diphosphate in the cytosol. trans-pentaprenyltranstransferase (EC 2.5.1.90), encoded by (SOK_RS16620 or SOK_RS05465) or SOK_RS05460.
- all-trans-Hexaprenyl diphosphate + Isopentenyl diphosphate -> all-trans-Heptaprenyl diphosphate + Diphosphate in the cytosol. trans-hexaprenyltranstransferase (EC 2.5.1.30), encoded by (SOK_RS16620 or SOK_RS05465) and SOK_RS05460.
- all-trans-Heptaprenyl diphosphate + Isopentenyl diphosphate -> all-trans-Octaprenyl diphosphate + Diphosphate in the cytosol. all-trans-Heptaprenyltransferase (EC 2.5.1.90), no gene assigned.
- Farnesyl diphosphate + 4 Isopentenyl diphosphate -> all-trans-Heptaprenyl diphosphate + 4 Diphosphate in the cytosol. prenyl transferase (EC 2.5.1.30), no gene assigned.

Subsystem: Terpenoid backbone biosynthesis